One subsystem of MGYG000318321.gff (ParkinsonLab/ChickenGIT_modeling), a genome-scale metabolic model of an organism or community that the file does not name: 4 reactions and 2 genes.

reaction | equation | compartment | EC | gene rule | PMID
1,2-Ethanediol:NAD+ oxidoreductase | NAD + 1,2-Ethanediol <-> H+ + NADH + Glycolaldehyde | cytosol | 1.1.1.77 | MGYG000318321_12_8713_6143 or MGYG000318321_5_103253_104419 | -
Propane-1,2-diol:NAD+ oxidoreductase | NAD + 1,2-Propanediol <-> H+ + NADH + L-Lactaldehyde | cytosol | 1.1.1.77 | MGYG000318321_12_8713_6143 or MGYG000318321_5_103253_104419 | -
(S)-Propane-1,2-diol:NAD+ oxidoreductase | NAD + (2S)-propane-1,2-diol <-> H+ + NADH + L-Lactaldehyde | cytosol | 1.1.1.77 | MGYG000318321_12_8713_6143 or MGYG000318321_5_103253_104419 | -
(R)-Propane-1,2-diol:NAD+ oxidoreductase | NAD + (R)-1,2-Propanediol <-> H+ + NADH + D-Lactaldehyde | cytosol | 1.1.1.77 | MGYG000318321_12_8713_6143 or MGYG000318321_5_103253_104419 | -

Subsystem: PWY-8440